coenzyme B biosynthesis in an organism or community that the file does not name
Subsystem of GCA_000165735.1 (dienerlab/2026_strain_course), a genome-scale metabolic model of an organism or community that the file does not name. It holds 6 reactions and 1 gene.

1. Isocitrate:NAD+ oxidoreductase (decarboxylating) (rxn00505_c0), EC 1.1.1.87, 1.1.1.286
   NAD + Isocitrate -> CO2 + NADH + 2-Oxoglutarate  (cytosol)
   Genes: GL538177_1_51
   KEGG R00709; MetaNetX MNXR100782

2. (1R,2S)-1-hydroxybutane-1,2,4-tricarboxylate:NAD+ oxidoreductase (decarboxylating) (rxn01419_c0), EC 1.1.1.87, 1.1.1.286
   NAD + Homoisocitrate -> CO2 + NADH + 2-Oxoadipate  (cytosol)
   Genes: GL538177_1_51
   KEGG R01934; MetaNetX MNXR107239

3. (1R,2S)-1-hydroxybutane-1,2,4-tricarboxylate:NAD+ oxidoreductase (decarboxylating) (rxn03324_c0), EC 1.1.1.87, 1.1.1.286
   NAD + Homoisocitrate <-> H+ + NADH + Oxaloglutarate  (cytosol)
   Genes: GL538177_1_51
   KEGG R04862; MetaNetX MNXR100637

4. (1R,2S)-1-hydroxybutane-1,2,4-tricarboxylate:NAD+ oxidoreductase (decarboxylating) (rxn01420_c0), EC 1.1.1.87, 1.1.1.286
   H+ + Oxaloglutarate -> CO2 + 2-Oxoadipate  (cytosol)
   Genes: GL538177_1_51
   KEGG R01936; MetaNetX MNXR102234

5. Isocitrate:NAD+ oxidoreductase (decarboxylating) (rxn15056_c0), EC 1.1.1.87, 1.1.1.286
   NAD + D-threo-Isocitric acid -> CO2 + NADH + 2-Oxoglutarate  (cytosol)
   Genes: GL538177_1_51

6. Isocitrate:NAD+ oxidoreductase (decarboxylating) (rxn15057_c0), EC 1.1.1.87, 1.1.1.286
   NAD + D-erythro-Isocitric acid -> CO2 + NADH + 2-Oxoglutarate  (cytosol)
   Genes: GL538177_1_51